AGORA2 Escherichia coli O104 H4 str 11 4632 C3: Squalene and cholesterol synthesis
Organism: Escherichia coli O104 H4 str 11 4632 C3
4 reactions and 9 genes.

- (R)-5-Diphosphomevalonate + ATP -> ADP + CO2 + Isopentenyl diphosphate + phosphate in the cytosol. Diphosphomevalonate Decarboxylase, Cytosol, encoded by WP_000137662.1. MetaNetX MNXR68753.
- Isopentenyl diphosphate <-> Dimethylallyl diphosphate in the cytosol. Isopentenyl-Diphosphate D-Isomerase (EC 5.3.3.2), encoded by EUMG_RS17795 or EUMG_RS27465 or WP_001192813.1 or WP_001387337.1. Rhea 23287; KEGG R01123; MetaNetX MNXR100796.
- Farnesyl diphosphate <-> alpha-Farnesene + Diphosphate in the cytosol. (2E,6E)-farnesyl-diphosphate diphosphate-lyase(alpha-farnesene-forming), encoded by WP_000918470.1 or EUMG_RS20585.
- ATP + (R)-mevalonate -> (R)-5-phosphonatomevalonate(3-) + ADP + H+ in the cytosol. Mevalonate Kinase (ATP) Cytosol, encoded by EUMG_RS20310 or WP_001219342.1. MetaNetX MNXR3507.

Genes: WP_000137662.1, WP_000918470.1, EUMG_RS20585, EUMG_RS17795, EUMG_RS27465, WP_001192813.1, WP_001387337.1, EUMG_RS20310, WP_001219342.1